One carbon pool by folate in an organism or community that the file does not name
Subsystem of SRR9206235.asm1 (Gibbons-Lab/2021_microbiome_course_data), a genome-scale metabolic model of an organism or community that the file does not name. It holds 3 reactions and 4 genes.
The model file names no subsystems; reactions are grouped by the subsystem or pathway that their identifiers have in BiGG, VMH, KEGG or MetaCyc, so a group may be only a fragment of its pathway.

1. Dihydrofolate reductase (NAD+) (DHFR2i), EC 1.5.1.3
   7,8-Dihydrofolate + H+ + NADH => NAD+ + 5,6,7,8-Tetrahydrofolate  (cytosol)
   Genes: k141_84_283

2. Glycine cleavage complex (GCCb), EC 2.1.2.10
   S Aminomethyldihydrolipoylprotein CH6NS2X + 5,6,7,8-Tetrahydrofolate => Dihydrolipolprotein H2S2X + 5,10-Methylenetetrahydrofolate + Ammonium  (cytosol)
   Genes: k141_48_66 or (k141_48_66 and k141_5_29)

3. FGFT_1
   N1-(5-Phospho-D-ribosyl)glycinamide + H2O + 5,10-Methenyltetrahydrofolate => N2-Formyl-N1-(5-phospho-D-ribosyl)glycinamide + 2 H+ + 5,6,7,8-Tetrahydrofolate  (cytosol)
   Genes: k141_17_16